Butanoate metabolism in Pseudomonas putida
Subsystem of 303.754 (emmamglass/ProbioticsAndWomensHealth), a genome-scale metabolic model of Pseudomonas putida. It holds 8 reactions and 9 genes.
The model file names no subsystems; reactions are grouped by the subsystem or pathway that their identifiers have in BiGG, VMH, KEGG or MetaCyc, so a group may be only a fragment of its pathway.
The model names genes by KEGG entries, such as cij:WG74_15410. These are probably homologs, not this organism's own genes.

1. (S,S)-Butane-2,3-diol:NAD+ oxidoreductase (rxn01686_c), EC 1.1.1.76
   (S,S)-2,3-Butanediol + NAD <-> NADH + H+ + ACTN  (cytosol)
   Genes: cij:WG74_15410 or micg:GJV80_21340

2. Acetoin:NAD+ oxidoreductase (rxn01685_c), EC 1.1.1.-, 1.1.1.304, 1.1.1.5
   ACTN + NAD <-> DTYL + NADH + H+  (cytosol)
   Genes: cij:WG74_15410 or micg:GJV80_21340

3. (R)-Acetoin:NAD+ oxidoreductase (rxn15373_c), EC 1.1.1.303
   (-)-acetoin + NAD <-> NADH + H+ + DTYL  (cytosol)
   Genes: ppuh:B479_03270

4. (R,R)-Butane-2,3-diol:NAD+ oxidoreductase (rxn02112_c), EC 1.1.1.4
   BDOH + NAD <-> NADH + H+ + ACTN  (cytosol)
   Genes: ppuh:B479_03270

5. (E)-Glutaconate CoA-transferase (rxn15439_c), EC 2.8.3.12
   (S)-2-Hydroxyglutarate + Acetyl-CoA <-> 2-Hydroxyglutaryl-CoA + Acetate  (cytosol)
   Genes: ppuh:B479_21515 or ppuh:B479_21510

6. RXN-8889 (rxn25216_c), EC 2.8.3.-
   4-Hydroxybutanoate + Acetyl-CoA <-> 4-Hydroxybutyryl-CoA + Acetate  (cytosol)
   Genes: mhi:Mhar_0850 or dal:Dalk_4382

7. Butanoyl-Coa:Phosphate Butanoyltransferase (rxn00871_c), EC 2.3.1.19
   Phosphate + Butyryl-CoA <-> Butanoylphosphate + CoA  (cytosol)
   Genes: gem:GM21_1110

8. Acetoacetate:CoA ligase (AMP-forming) (rxn00988_c), EC 6.2.1.16
   Acetoacetate + ATP + CoA -> PPi + AMP + H+ + Acetoacetyl-CoA  (cytosol)
   Genes: ppuh:B479_12710

Genes: cij:WG74_15410, micg:GJV80_21340, ppuh:B479_21515, ppuh:B479_21510, gem:GM21_1110, ppuh:B479_12710, mhi:Mhar_0850, dal:Dalk_4382, ppuh:B479_03270